# Cyanoamino acid metabolism - Diaphorobacter sp. JS3050
KEGG pathway dij00460
Organism: Diaphorobacter sp. JS3050 (Prokaryotes > Bacteria > Betaproteobacteria > Diaphorobacter)
The steps and any description are KEGG's general ones. This genome's genes are matched to them by orthology.
Only part of this genome's gene assignments is listed here.
Class: Metabolism > Metabolism of other amino acids

## Reactions
* Glycine <=> L-Serine. 5,10-Methylenetetrahydrofolate + Glycine + H2O <=> Tetrahydrofolate + L-Serine (R00945, EC 2.1.2.1). Catalysed by glycine hydroxymethyltransferase: HND92_11645.
